A KEGG organism pathway
Organism: Staphylococcus aureus MS4 (Prokaryotes > Bacteria > Bacilli > Staphylococcus)
Projected from a reference pathway through KEGG orthologs, so not all of it need apply to this organism.

Genes
eno (NI36_03950): enolase [K01689; EC 4.2.1.11]
NI36_06220: polynucleotide phosphorylase [K00962; EC 2.7.7.8]
NI36_03970: ribonuclease R [K12573; EC 3.1.13.1]
NI36_10180: RNA helicase [K05592; EC 5.6.2.7]
NI36_03635: ATP-dependent DNA helicase RecQ [K03654; EC 5.6.2.4]
NI36_07340: ATP-dependent DNA helicase RecQ [K03654; EC 5.6.2.4]
NI36_10410: transcription termination factor Rho [K03628]
NI36_06280: ribonuclease [K18682; EC 3.1.-.-]
NI36_06225: Zn-dependent hydrolase [K12574; EC 3.1.-.-]
NI36_05225: ribonuclease J [K12574; EC 3.1.-.-]
NI36_09090: 6-phosphofructokinase [K00850; EC 2.7.1.11]
dnaK (NI36_08510): molecular chaperone DnaK [K04043]
NI36_06365: RNA-binding protein [K03666]

The pathway described above: RNA degradation - Staphylococcus aureus MS4
KEGG pathway sams03018
Class: Genetic Information Processing > Folding, sorting and degradation

The correct processing, quality control and turnover of cellular RNA molecules are critical to many aspects in the expression of genetic information. In eukaryotes, two major pathways of mRNA decay exist and both pathways are initiated by poly(A) shortening of the mRNA. In the 5' to 3' pathway, this is followed by decapping which then permits the 5' to 3' exonucleolytic degradation of transcripts. In the 3' to 5' pathway, the exosome, a large multisubunit complex, plays a key role. The exosome exists in archaeal cells, too. In bacteria, endoribonuclease E, a key enzyme involved in RNA decay and processing, organizes a protein complex called degradosome. RNase E or R interacts with the phosphate-dependent exoribonuclease polynucleotide phosphorylase, DEAD-box helicases, and additional factors in the RNA-degrading complex.
